Organism: Mus musculus
Category: Metabolic

## Description
A triglyceride (TG, triacylglycerol, TAG, or triacylglyceride) is an ester derived from glycerol and three fatty acids. Triglycerides are the main constituents of body fat in humans and other animals, as well as vegetable fat. They are also present in the blood to enable the bidirectional transference of adipose fat and blood glucose from the liver, and are a major component of human skin oils (Wikipedia). De novo biosynthesis of triglycerides is also known as the phosphatidic acid pathway, and it is mainly associated with the liver and adipose tissue. All membrane-localized enzymes are coloured dark green in the image. First, dihydroxyacetone phosphate (or glycerone phosphate) from glycolysis is used by the cytosolic enzyme glycerol-3-phosphate dehydrogenase [NAD(+)] to synthesize sn-glycerol 3-phosphate. Second, the mitochondrial outer membrane enzyme glycerol-3-phosphate acyltransferase esterifies an acyl-group to the sn-1 position of sn-glycerol 3-phosphate to form 1-acyl-sn-glycerol 3-phosphate (lysophosphatidic acid or LPA). The next three steps are localized to the endoplasmic reticulum membrane. The enzyme 1-acyl-sn-glycerol-3-phosphate acyltransferase converts LPA into phosphatidic acid (1,2-diacyl-sn-glycerol 3-phosphate) by esterifying an acyl-group to the sn-2 position of the glycerol backbone. Next, magnesium-dependent phosphatidate phosphatase catalyzes the conversion of phosphatidic acid into diacylglycerol. Last, the enzyme diacylglycerol O-acyltransferase synthesizes triacylglycerol from diacylglycerol and a fatty acyl-CoA.

## Proteins
Diacylglycerol O-acyltransferase 1 (Dgat1, Q9Z2A7); Glycerol-3-phosphate acyltransferase 1, mitochondrial (Gpam, Q61586); Phosphatidate phosphatase LPIN1 (Lpin1, Q91ZP3); 1-acyl-sn-glycerol-3-phosphate acyltransferase beta (Agpat2, Q8K3K7); Glycerol-3-phosphate dehydrogenase [NAD(+)], cytoplasmic (Gpd1, P13707)

## Metabolites
Anteisotridecanoyl-CoA; Coenzyme A; DG(8:0/18:0/0:0); Dihydroxyacetone phosphate; Glycerol 3-phosphate; Hydrogen Ion; LPA(8:0/0:0); NAD; NADH; Octanoyl-CoA; PA(8:0/18:0); Phosphate; Stearoyl-CoA; TG(8:0/18:0/a-13:0); Water

## Reactions
1. NADH + Dihydroxyacetone phosphate + Hydrogen Ion => NAD + Glycerol 3-phosphate; enzyme: Glycerol-3-phosphate dehydrogenase [NAD(+)], cytoplasmic (Gpd1)
2. Octanoyl-CoA + Glycerol 3-phosphate => Coenzyme A + LPA(8:0/0:0); enzyme: Glycerol-3-phosphate acyltransferase 1, mitochondrial (Gpam)
3. Transport: LPA(8:0/0:0) [Mitochondrial Outer Membrane] => LPA(8:0/0:0) [Endoplasmic Reticulum Membrane]
4. LPA(8:0/0:0) + Stearoyl-CoA => Coenzyme A + PA(8:0/18:0); enzyme: 1-acyl-sn-glycerol-3-phosphate acyltransferase beta (Agpat2)
5. Water + PA(8:0/18:0) => DG(8:0/18:0/0:0) + Phosphate; enzyme: Phosphatidate phosphatase LPIN1 (Lpin1)
6. Anteisotridecanoyl-CoA + DG(8:0/18:0/0:0) => Coenzyme A + TG(8:0/18:0/a-13:0); enzyme: Diacylglycerol O-acyltransferase 1 (Dgat1)

## Linked pathways
Glycolysis via Dihydroxyacetone phosphate

Pathway: De Novo Triacylglycerol Biosynthesis TG(8:0/18:0/a-13:0) (SMP0102856, PW103896)